Selenoamino acid metabolism in an organism or community that the file does not name
Subsystem of SRR9206144.asm1 (Gibbons-Lab/2021_microbiome_course_data), a genome-scale metabolic model of an organism or community that the file does not name. It holds 6 reactions and 6 genes.
The model file names no subsystems; reactions are grouped by the subsystem or pathway that their identifiers have in BiGG, VMH, KEGG or MetaCyc, so a group may be only a fragment of its pathway.

1. Se-Adenosylselenohomocysteine hydrolase, EC 3.3.1.1
   H2O + Se-Adenosylselenohomocysteine -> Adenosine + Selenohomocysteine  (cytosol)
   Genes: k141_110_22

2. Se-Adenosylselenohomocysteine hydrolase, EC 3.3.1.1
   H2O + Se-Adenosylselenohomocysteine <-> Adenosine + Selenohomocysteine  (cytosol)
   Genes: k141_110_22

3. Selenate adenylyltransferase, EC 2.7.7.4
   ATP + H+ + Selenate -> Adenylylselenate + Diphosphate  (cytosol)
   Genes: k141_0_5 or (k141_0_3 and k141_0_4)

4. Adenylyl-selenate kinase, EC 2.7.1.25
   Adenylylselenate + ATP -> 3'-Phosphoadenylylselenate + ADP + H+  (cytosol)
   Genes: k141_0_5 or (k141_0_3 and k141_0_4)

5. O3-Acetyl-L-serine acetate-lyase (adding hydrogen sulfide), cytosol, EC 2.5.1.47
   O-Acetyl-L-serine + Selenide -> Acetate + Selenocysteine  (cytosol)
   Genes: k141_96_20

6. Selenocysteine lyase (nadph)
   NADPH + Selenocysteine -> L-Alanine + NADP+ + Selenide  (cytosol)
   Genes: k141_56_26